Reactions with no subsystem in Lactobacillus iners
Subsystem of 147802.91 (emmamglass/ProbioticsAndWomensHealth), a genome-scale metabolic model of Lactobacillus iners. It holds 76 reactions and 41 genes.
Identifiers like cni:Calni_0967 are KEGG genes, often of other species, which seem to stand in for this genome's matching genes.

1. CTP:tRNA cytidylyltransferase, EC 2.7.7.72
   CTP + tRNA with a 3' cytidine ⇌ tRNA with a 3' CC + PPi + H+  (cytosol)
   Genes: cni:Calni_0967 or lga:LGAS_0908 or lai:LAC30SC_04890

2. ATP:tRNA adenylyltransferase, EC 2.7.7.72
   ATP + tRNA with a 3' CC ⇌ PPi + H+ + tRNA with a 3' CCA end  (cytosol)
   Genes: cni:Calni_0967 or lga:LGAS_0908 or lai:LAC30SC_04890

3. Nicotinate Nucleotide Pyrophosphate Phosphoribosyltransferase Carboxylating
   5 PRPP + 3 Quinolinate + H+ → 13 CO + 6 PPi + 3 Nicotinate ribonucleotide  (cytosol)
   Genes: acg:AWM71_00530

4. 4-(phosphonooxy)threonine:NAD oxidoreductase, EC 1.1.1.262
   NAD + 4-(Phosphonooxy)-threonine → NADH + CO2 + 3-Amino-2-oxopropyl phosphate  (cytosol)
   Genes: rhj:HZY79_12550

5. N-Acetylmuramoyl-Ala amidohydrolase, EC 3.5.1.28
   N-Acetylmuramoyl-Ala + H2O ⇌ N-Acetyl-D-muramoate + L-Alanine  (cytosol)
   Genes: cdj:BFC22_03470 or ssr:SALIVB_1124 or bwe:BcerKBAB4_5853 or aar:Acear_0430 or stc:str2006 or roc:HF520_02550 or scg:SCI_1345

6. Protein biosynthesis
   0.5 L-Alanine + 0.25 L-Arginine + 0.5 L-Asparagine + 0.5 L-Aspartate + 0.05 L-Cysteine + 0.25 L-Glutamine + 0.5 L-Glutamate + 0.5 Glycine + 0.05 L-Histidine + 0.5 L-Isoleucine + 0.5 L-Leucine + 0.5 L-Lysine + 0.25 L-Methionine + 0.5 L-Phenylalanine + 0.25 L-Proline + 0.5 L-Serine + 0.5 L-Threonine + 0.05 L-Tryptophan + 0.25 L-Tyrosine + 0.5 L-Valine + H2O + 20 ATP → Protein biosynthesis + 20 ADP + 20 Phosphate  (cytosol)

7. Biomass Reaction
   0.4 Protein biosynthesis + 0.15 RNA transcription + 0.05 DNA replication + 0.05 Lipid + 0.2 Cell Wall polymer + 0.2 Cofactor Pool + 20 H2O + 20 ATP → Biomass + 20 ADP + 20 Phosphate  (cytosol)

8. GDP-mannose:D-Glc-beta-(1->4)-Glc-alpha-1-diphospho-ditrans,octacis-undecaprenol 3-alpha-mannosyltransferase, EC 2.4.1.252
   D-Glc-beta-(1->4)-Glc-alpha-1-diphospho-ditrans,octacis-undecaprenol + GDP-mannose ⇌ GDP + D-Man-alpha-(1->3)-D-Glc-beta-(1->4)-D-Glc-alpha-1-diphospho-ditrans,octacis-undecaprenol  (cytosol)
   Genes: fes:HER31_17020

9. Monocarboxylic acid amide amidohydrolase, EC 3.5.1.4
   Monocarboxylic acid amide + H2O ⇌ Carboxylic acid + NH3  (cytosol)
   Genes: abae:CL176_08690 or vei:Veis_0353 or lagg:B0E33_10030

10. ATP:adenylylsulfate 3'-phosphotransferase, EC 2.7.1.25
   Adenylylselenate + ATP ⇌ 3'-Phosphoadenylylselenate + ADP + H+  (cytosol)
   Genes: pcay:FRD00_13355 or rpc:RPC_4017 or pmob:HG718_01310 or sno:Snov_3279 or rpe:RPE_1761

11. 3'(2'),5'-BISPHOSPHATE-NUCLEOTIDASE-RXN, EC 3.1.3.7
   H2O + Adenosine 3-5-bisphosphate → Phosphate + AMP  (cytosol)
   Genes: dal:Dalk_2742 or oho:Oweho_1258 or lamy:B1745_01815

12. B-Galactosidase, EC 3.2.1.108, 3.2.1.23
   D-Glucose + Galactose → LACT + H2O  (cytosol)
   Genes: csep:CP523_04000

13. precorrin-6Y C5,15-methyltransferase (decarboxylating), EC 2.1.1.132
   Cobalt-precorrin 6B + 2 S-Adenosyl-L-methionine ⇌ Cobalt-precorrin 8 + CO2 + 2 S-Adenosyl-homocysteine + H+  (cytosol)
   Genes: fmo:C4N19_10180

14. Reduced-Riboflavin:Nad+ Oxidoreductase, EC 1.5.1.30, 1.5.1.41
   Riboflavin + NADH + 2 H+ ⇌ Reduced riboflavin + NAD  (cytosol)
   Genes: ljf:FI9785_1677 or lje:BUE77_07795 or lga:LGAS_1750

15. Fadh2:Nad+ Oxidoreductase, EC 1.5.1.37
   FAD + NADH + H+ ⇌ FADH2 + NAD  (cytosol)
   Genes: ljf:FI9785_1677 or lje:BUE77_07795 or lga:LGAS_1750

16. Pled, EC 2.7.7.65
   2 GTP ⇌ cdiGMP + 2 PPi + 2 H+  (cytosol)
   Genes: twi:Thewi_2388 or msj:MSSAC_2753 or kst:KSMBR1_1896

17. [enzyme]-S-sulfanylcysteine:tRNA-uridine sulfurtransferase(ATP-hydrolysing), EC 2.8.1.4
   tRNA uridine + C15812 + ATP ⇌ tRNA containing s2U + C15811 + PPi + AMP  (cytosol)
   Genes: lpw:LpgJCM5343_11900

18. ATP:N-acetyl-D-glucosamine 1-phosphotransferase, EC 2.7.1.162
   ATP + N-Acetyl-beta-D-glucosamine ⇌ 2-acetamido-2-deoxy-1-O-phosphonato-alpha-D-glucopyranose + ADP + H+  (cytosol)
   Genes: mro:MROS_1678 or cgrn:4412665_01849

19. Atp:L-Selenomethione S-Adenosyltransferase, EC 2.5.1.6
   H2O + ATP + Selenomethionine ⇌ Se-Adenosylselenomethionine + Phosphate + PPi + H+  (cytosol)
   Genes: lpw:LpgJCM5343_04470

20. Udp-Glucose:1,2-Diacyl-3-O-(Alpha-D-Glucopyranosyl)-Sn-Glycerol (1->2) Glucosyltransferase, EC 2.4.1.208
   1,2-Diacyl-3-O-(alpha-D-glucopyranosyl)-sn-glycerol + UDP-glucose ⇌ Glcalpha1->2Glcalpha1->3acyl2Gro + UDP  (cytosol)
   Genes: tle:Tlet_0010

21. dTDPglucose 4-epimerase, EC 5.1.3.2
   dTDPglucose ⇌ dTDP-galactose  (cytosol)
   Genes: lke:WANG_0291

22. Glucose 6-Phosphate Dehydrogenase (G6P-A), EC 1.1.1.49
   NADP + 6-O-phosphonato-alpha-D-glucopyranose ⇌ NADPH + H+ + 6-phospho-D-glucono-1-5-lactone  (cytosol)
   Genes: ljh:LJP_0456

23. Se-Adenosylselenohomocysteine hydrolase, EC 3.3.1.1
   Se-Adenosylselenohomocysteine + H2O ⇌ Selenohomocysteine + Adenosine  (cytosol)
   Genes: lpz:Lp16_F018

24. myristoyl-UDP-glucosyltransferase (monoglucosyl)
   1,2-Diacyl-sn-glycerol ditetradecanoyl + UDP-glucose ⇌ Monoglucosyl-1,2 dimyristoylglycerol + UDP  (cytosol)

25. Lipid composition
   0.005 Phosphatidylglycerophosphate ditetradecanoyl + 0.005 Phosphatidylglycerophosphate dihexadecanoyl + 0.005 Phosphatidylglycerol dioctadecanoyl + 0.005 Diglucosyl-1,2 dipalmitoylglycerol + 0.005 Diglucosyl-1,2 dimyristoylglycerol + 0.005 Monoglucosyl-1,2 dipalmitoylglycerol + 0.005 Monoglucosyl-1,2 dimyristoylglycerol → Lipid  (cytosol)

26. myristoyl-UDP-glucosyltransferase (diglucosyl)
   UDP-glucose + Monoglucosyl-1,2 dimyristoylglycerol ⇌ UDP + Diglucosyl-1,2 dimyristoylglycerol  (cytosol)

27. diacylglycerol kinase (n-C14:0), EC 2.7.1.107
   ATP + 1,2-Diacyl-sn-glycerol ditetradecanoyl ⇌ 1,2-ditetradecanoyl-sn-glycerol 3-phosphate + ADP  (cytosol)

28. CDP-Diacylglycerol pyrophostatase (n-C14:0), EC 3.6.1.26
   CDP-1,2-ditetradecanoylglycerol + H2O ⇌ CMP + H+ + 1,2-ditetradecanoyl-sn-glycerol 3-phosphate  (cytosol)

29. Phospholipase A1 (phosphatidate, n-C14:0) (periplasm), EC 3.1.1.32
   H2O + 1,2-ditetradecanoyl-sn-glycerol 3-phosphate ⇌ 2-tetradecanoyl-sn-glycerol 3-phosphate + H+ + Myristic acid  (cytosol)

30. Lysophospholipase L2 (2-acylglycerophosphotidate, n-C14:0), EC 3.1.1.5
   H2O + 2-tetradecanoyl-sn-glycerol 3-phosphate ⇌ 2 H+ + Glycerol-3-phosphate + Myristic acid  (cytosol)

31. Phosphatidylglycerol synthase (n-C16:0), EC 2.7.8.5
   CDP-1,2-dihexadecanoylglycerol + Glycerol-3-phosphate ⇌ CMP + Phosphatidylglycerophosphate dihexadecanoyl  (cytosol)

32. Lysophospholipase L2 (2-acylglycerophosphotidate, n-C18:0), EC 3.1.1.5
   H2O + 2-octadecanoyl-sn-glycerol 3-phosphate ⇌ 2 H+ + Glycerol-3-phosphate + ocdca  (cytosol)

33. Phosphatidylglycerol synthase (n-C14:0), EC 2.7.8.5
   Glycerol-3-phosphate + CDP-1,2-ditetradecanoylglycerol ⇌ CMP + Phosphatidylglycerophosphate ditetradecanoyl  (cytosol)

34. Lysophospholipase L2 (2-acylglycerophosphotidate, n-C16:0), EC 3.1.1.5
   H2O + 2-hexadecanoyl-sn-glycerol 3-phosphate ⇌ 2 H+ + Glycerol-3-phosphate + Palmitate  (cytosol)

35. Phospholipase A1 (phosphatidate, n-C16:0) (periplasm), EC 3.1.1.32
   H2O + 1,2-dihexadecanoyl-sn-glycerol 3-phosphate ⇌ 2-hexadecanoyl-sn-glycerol 3-phosphate + H+ + Palmitate  (cytosol)

36. Phospholipase A1 (phosphatidate, n-C18:0) (periplasm), EC 3.1.1.32
   H2O + 1,2-dioctadecanoyl-sn-glycerol 3-phosphate ⇌ 2-octadecanoyl-sn-glycerol 3-phosphate + H+ + ocdca  (cytosol)

37. Protoporphyrinogen oxidase, EC 1.3.3.4
   ProtoporphyrinogenIX + 3 O2 + 6 H+ ⇌ 6 H2O + Protoporphyrin  (cytosol)

38. protoporphyrinogen oxidase anaerobic
   ProtoporphyrinogenIX ⇌ 6 H+ + Protoporphyrin  (cytosol)

39. Peptidoglycan synthesis
   Undecaprenyl-diphospho-N-acetylmuramoyl-(N-acetylglucosamine)-L-alanyl-gamma-D-glutamyl-L-lysyl-D-alanyl-D-alanine + Undecaprenyl-diphospho-N-acetylmuramoyl--N-acetylglucosamine-L-ala-D-glu-meso-2-6-diaminopimeloyl-D-ala-D-ala + 4 ATP + H2O → generic peptidoglycan (mass) + Bactoprenyl diphosphate + 0.5 D-Alanine + 4 ADP + 4 Phosphate  (cytosol)

40. Gram positive cell wall biosynthesis
   0.05 Teichoic acid + 1.5 generic peptidoglycan (mass) → Cell Wall polymer  (cytosol)

41. diacylglycerol kinase (n-C16:0), EC 2.7.1.107
   1,2-Diacyl-sn-glycerol dihexadecanoyl + ATP ⇌ 1,2-dihexadecanoyl-sn-glycerol 3-phosphate + ADP  (cytosol)

42. CDP-Diacylglycerol pyrophostatase (n-C16:0), EC 3.6.1.26
   CDP-1,2-dihexadecanoylglycerol + H2O ⇌ CMP + H+ + 1,2-dihexadecanoyl-sn-glycerol 3-phosphate  (cytosol)

43. 5',5'''-P-1,P-4-tetraphosphate phosphorylase
   ADP + GTP + H+ ⇌ H2O + Phosphate + AppppA  (cytosol)

44. rxn40643_c, EC 1.14.14.47
   4 O2 + 2 L-Arginine + 4 H+ + 3 Reduced-flavodoxins ⇌ 4 H2O + 2 Citrulline + 2 NO + 3 Oxidized-flavodoxins  (cytosol)

45. Nitric Oxide,Nad(P)H:Oxygen Oxidoreductase, EC 1.14.12.17
   2 O2 + 2 NO + NADH-P-OR-NOP ⇌ H+ + 2 Nitrate + NAD(P)+  (cytosol)

46. Dihydrodipicolinate Reductase, EC 1.3.1.26
   tetrahydrodipicolinate + NAD(P)+ ⇌ Dihydrodipicolinate + NADH-P-OR-NOP + H+  (cytosol)

47. 4-Aminobenzoate Hydroxylase, EC 1.14.13.27
   O2 + 2 H+ + ABEE + NADH-P-OR-NOP ⇌ H2O + CO2 + p-Aminophenol + NAD(P)+  (cytosol)

48. DNA replication
   dATP + 0.5 dCTP + TTP + 0.5 dGTP + 4 ATP + H2O → DNA replication + 4 ADP + 4 Phosphate + PPi  (cytosol)

49. mevalonate kinase (gtp)
   GTP + Mevalonic acid ⇌ GDP + H+ + 5-phosphomevalonate  (cytosol)

50. nitrite oxidase
   O2 + 2 Nitrite → 2 Nitrate + 2 H+  (cytosol)

51. Lumped Isoleucine Synthesis, EC 1.1.1.86, 4.2.1.9
   2-Aceto-2-hydroxybutanoate + NADPH + H+ ⇌ 3MOP + H2O + NADP  (cytosol)

52. L-homocysteine hydrogen-sulfide-lyase, EC 4.4.1.2
   Homocysteine ⇌ H+ + H2S + 2-Aminobut-2-enoate  (cytosol)

53. Hydrogen Sulfide Nadp Oxidoreductase
   H2S + 3 H2O + NADP ⇌ Sulfite + NADPH + 5 H+  (cytosol)
   Genes: vsh:BSZ05_04440

54. Amp,Sulfite:Thioredoxin-Disulfide Oxidoreductase(Adenosine-5'-Phosphosulfate-Forming), EC 1.8.4.10
   APS + trdrd ⇌ AMP + H+ + Sulfite + trdox  (cytosol)

55. Acetyl-Phosphate Ammonia:Thioredoxin Disulfide Oxidoreductase(Glycine-Forming), EC 1.21.4.2
   H2O + NH3 + Acetylphosphate + trdox ⇌ Phosphate + Glycine + H+ + trdrd  (cytosol)

56. RNA transcription
   0.5 CTP + 0.5 UTP + 2 ATP + 0.5 GTP + H2O → RNA transcription + 2 ADP + 2 Phosphate + PPi  (cytosol)

57. Teichoic acid biosynthesis
   N-Acetyl-beta-D-mannosaminyl-1,4-N-acetyl-D- glucosaminyldiphosphoundecaprenol + CDPglycerol → CMP + Teichoic acid  (cytosol)

58. palmitoyl-UDP-glucosyltransferase (monoglucosyl)
   UDP-glucose + 1,2-Diacyl-sn-glycerol dihexadecanoyl ⇌ UDP + Monoglucosyl-1,2 dipalmitoylglycerol  (cytosol)

59. palmitoyl-UDP-glucosyltransferase (diglucosyl)
   UDP-glucose + Monoglucosyl-1,2 dipalmitoylglycerol ⇌ UDP + Diglucosyl-1,2 dipalmitoylglycerol  (cytosol)

60. Sodium Pump, EC 3.6.3.9, 7.2.2.l
   H2O [extracellular] + ATP [cytosol] + 2 K+ [extracellular] + 3 Na+ [extracellular] ⇌ ADP [cytosol] + Phosphate [cytosol] + H+ [cytosol] + 2 K+ [cytosol] + 3 Na+ [cytosol]

61. indolepyruvate ferredoxin oxidoreductase (phenylpyvurate)
   2 ferredoxin (oxidized) 2[4Fe-4S] + CoA + Phenylpyruvate ⇌ 2 ferredoxin (reduced) 2[4Fe-4S] + CO2 + H+ + Phenylacetyl-CoA  (cytosol)

62. Phenylacetyl-CoA oxygenase/reductase
   O2 + Phenylacetyl-CoA + H2 ⇌ 1,2-Dihydroxy-1,2-dihydrophenylacetyl-CoA  (cytosol)

63. 1,2-Dihydroxy-1,2-dihydrophenylacetyl-CoA Hydratase/Isomerase/Ketothiolase complex
   1,2-Dihydroxy-1,2-dihydrophenylacetyl-CoA + 2 H2O + CoA ⇌ Acetyl-CoA + H+ + (3S)-3-Hydroxyadipyl-CoA + H2  (cytosol)

64. Fatty acid oxidation (octadecanoate)
   8 NADH + PPi + AMP + 9 Acetyl-CoA + 9 H+ + 8 FADH2 → ocdca + 8 H2O + ATP + 8 NAD + 9 CoA + 8 FAD  (cytosol)

65. Fatty acid oxidation (n-C16:0)
   7 NADH + PPi + AMP + 8 Acetyl-CoA + 8 H+ + 7 FADH2 → Palmitate + 7 H2O + ATP + 7 NAD + 8 CoA + 7 FAD  (cytosol)

66. Cofactor Pool
   0.005 K+ + 0.005 BIOT + 0.005 PAN + 0.005 Pyridoxol + 0.005 Folate + 0.005 Nicotinamide + 0.005 ABEE + 0.005 Riboflavin + 0.005 Thiamin + 0.005 Co2+ + 0.005 Mn2+ + 0.005 Mg + 0.005 Na+ + 0.005 Ca2+ + 0.005 Fe2+ + 0.005 Cl- + 0.005 Acetyl-CoA + 0.0005 CoA + 0.0005 FAD + 0.005 NAD + 0.005 NADH + 0.005 NADP + 0.005 NADPH + 0.005 ATP + 0.005 ADP + 0.5 Phosphate + 0.005 PPi + 0.005 GTP + 0.005 GDP → Cofactor Pool  (cytosol)

67. Fatty acid oxidation (tetradecanoate)
   6 NADH + PPi + AMP + 7 Acetyl-CoA + 7 H+ + 6 FADH2 → Myristic acid + 6 H2O + ATP + 6 NAD + 7 CoA + 6 FAD  (cytosol)

68. rxn41598_c, EC 1.18.6.2
   40 H2O + 40 ATP + N2 + 12 Reduced-ferredoxins ⇌ 40 ADP + 40 Phosphate + 2 NH3 + 26 H+ + 3 H2 + 12 Oxidized-ferredoxins  (cytosol)

69. rxn41785_c, EC 1.17.1.11
   NAD + 2 Formate + 2 Oxidized-ferredoxins ⇌ NADH + 2 CO2 + H+ + 2 Reduced-ferredoxins  (cytosol)

70. 2-oxoglutarate synthase (reversible)
   CoA + 2-Oxoglutarate + 2 ferredoxin (oxidized) 2[4Fe-4S] ⇌ CO2 + H+ + Succinyl-CoA + 2 ferredoxin (reduced) 2[4Fe-4S]  (cytosol)

71. rxn44864_c
   L-Tyrosine ⇌ Phenol + Dehydroalanine  (cytosol)

72. Benzoate,NADH:oxygen oxidoreductase (1,2-hydroxylating,, EC 1.14.12.10
   Benzoate + NADH + O2 → NAD + CO2 + Catechol  (cytosol)

73. cardiolipin hydrolase (periplasm, n-C18:0)
   cardiolipin tetraoctadecanoyl + H2O ⇌ 1,2-dioctadecanoyl-sn-glycerol 3-phosphate + Phosphatidylglycerol dioctadecanoyl  (cytosol)

74. cardiolipin synthase (periplasmic, n-C18:0)
   2 Phosphatidylglycerol dioctadecanoyl ⇌ Glycerol + cardiolipin tetraoctadecanoyl  (cytosol)

75. oxalate:ferredoxin oxidoreductase, EC 1.2.7.10
   Oxalate + 2 Oxidizedferredoxin ⇌ 2 CO2 + 2 Reducedferredoxin  (cytosol)

76. L Glutamate Ferredoxin Oxidoreductase Transaminating
   10 2-Oxoglutarate + 10 L-Glutamine + 20 H+ + 7 Reducedferredoxin ⇌ 20 L-Glutamate + 7 Oxidizedferredoxin  (cytosol)